645463.3.PATRIC.KEGGprot.bhi (csbl/cdifficile_diet_interactions): Chloroalkane and chloroalkene degradation
Organism: an organism or community that the file does not name
8 reactions and 10 genes.
The model file names no subsystems; reactions are grouped by the subsystem or pathway that their identifiers have in BiGG, VMH, KEGG or MetaCyc, so a group may be only a fragment of its pathway.
Gene identifiers with a prefix, such as pfu:PF0075, appear to be sequence matches in KEGG and can belong to other species.

- cis-3-Chloro-2-propene-1-ol + NAD <-> cis-3-Chloroallyl aldehyde + NADH + H+ in the cytosol. cis-3-Chloro-2-propene-1-ol:NAD+ oxidoreductase (EC 1.1.1.1), encoded by pfu:PF0075 or cdc:CD196_2753 or toc:Toce_0214 or cdc:CD196_0353 or pdc:CDIF630_03291.
- H2O + cis-3-Chloroallyl aldehyde -> cis-3-Chloroacrylic acid + 3 H+ in the cytosol. rxn06890 (EC 1.2.1.3), encoded by cdc:CD196_2070.
- PCE + H+ <-> TCE + Cl- in the cytosol. rxn03790 (EC 1.97.1.8), encoded by shal:SHALO_1495.
- TCE + H+ <-> cis-1,2-Dichloroethene + Cl- in the cytosol. rxn03792 (EC 1.97.1.8), encoded by shal:SHALO_1495.
- H+ + TCE <-> trans-1,2-Dichloroethene + Cl- in the cytosol. rxn03791 (EC 1.97.1.8), encoded by shal:SHALO_1495.
- Ethyne + H2O + ATP + H+ + Reducedferredoxin <-> Ethylene + ADP + Phosphate + Oxidizedferredoxin in the cytosol. Reduced Ferredoxin:Acetylene Oxidoreductase (Atp-Hydrolysing) (EC 1.18.6.1), encoded by mzi:HWN40_01995 or metf:CFE53_03355.
- Formaldehyde + H2O + NAD <-> NADH + Formate + 2 H+ in the cytosol. Formaldehyde dehydrogenase (EC 1.2.1.46), encoded by malk:MalAC0309_0109.
- 2-Chloroethanal + H2O + NAD <-> Chloroacetic acid + NADH + 2 H+ in the cytosol. Chloroacetaldehyde:NAD+ oxidoreductase (EC 1.2.1.-, 1.2.1.3), encoded by cdc:CD196_2070.